# Metabolic pathways - Gemmatirosa kalamazoonensis (part 1 of 8)
KEGG pathway gba01100
Organism: Gemmatirosa kalamazoonensis (Prokaryotes > Bacteria > Gemmatimonadota > Gemmatirosa)
Projected from a reference pathway through KEGG orthologs, so not all of it need apply to this organism.
Class: Pathway map

## Fatty acid biosynthesis, elongation (module M00083, complete in this genome)
Step 1: Acetyl-[acyl-carrier protein] + Malonyl-[acyl-carrier protein] <=> Acetoacetyl-[acp]. Acetyl-[acyl-carrier protein] + Malonyl-[acyl-carrier protein] <=> Acetoacetyl-[acp] + CO2 + Acyl-carrier protein (R04355, EC 2.3.1.179, 2.3.1.41). Catalysed by 3-oxoacyl-[acyl-carrier-protein] synthase I: J421_5458; 3-oxoacyl-[acyl-carrier-protein] synthase II: J421_3268, J421_4185.
Step 2: Acetoacetyl-[acp] <=> (3R)-3-Hydroxybutanoyl-[acyl-carrier protein]. (3R)-3-Hydroxybutanoyl-[acyl-carrier protein] + NADP+ <=> Acetoacetyl-[acp] + NADPH + H+ (R04533, EC 1.1.1.100). Catalysed by 3-oxoacyl-[acyl-carrier protein] reductase: J421_1194, J421_3270, J421_3518, J421_6340.
Step 3: (3R)-3-Hydroxybutanoyl-[acyl-carrier protein] <=> But-2-enoyl-[acyl-carrier protein]. (3R)-3-Hydroxybutanoyl-[acyl-carrier protein] <=> But-2-enoyl-[acyl-carrier protein] + H2O (R04428, EC 4.2.1.59). Catalysed by UDP-3-O-[3-hydroxymyristoyl] N-acetylglucosamine deacetylase / 3-hydroxyacyl-[acyl-carrier-protein] dehydratase: J421_3221.
Step 4: But-2-enoyl-[acyl-carrier protein] <=> Butyryl-[acp]. Butyryl-[acp] + NAD+ <=> But-2-enoyl-[acyl-carrier protein] + NADH + H+ (R04429, EC 1.3.1.9). Catalysed by enoyl-[acyl-carrier protein] reductase I: J421_1669. Alternatively: Butyryl-[acp] + NADP+ <=> But-2-enoyl-[acyl-carrier protein] + NADPH + H+ (R04430, EC 1.3.1.10). Catalysed by enoyl-[acyl-carrier protein] reductase I: J421_1669.
Step 5: Butyryl-[acp] + Malonyl-[acyl-carrier protein] <=> 3-Oxohexanoyl-[acp]. Butyryl-[acp] + Malonyl-[acyl-carrier protein] <=> 3-Oxohexanoyl-[acp] + CO2 + Acyl-carrier protein (R04952, EC 2.3.1.179, 2.3.1.41). Catalysed by 3-oxoacyl-[acyl-carrier-protein] synthase I: J421_5458; 3-oxoacyl-[acyl-carrier-protein] synthase II: J421_3268, J421_4185.
Step 6: 3-Oxohexanoyl-[acp] <=> (3R)-3-Hydroxyhexanoyl-[acyl-carrier protein]. (3R)-3-Hydroxyhexanoyl-[acyl-carrier protein] + NADP+ <=> 3-Oxohexanoyl-[acp] + NADPH + H+ (R04953, EC 1.1.1.100). Catalysed by 3-oxoacyl-[acyl-carrier protein] reductase: J421_1194, J421_3270, J421_3518, J421_6340.
Step 7: (3R)-3-Hydroxyhexanoyl-[acyl-carrier protein] <=> trans-Hex-2-enoyl-[acp]. (3R)-3-Hydroxyhexanoyl-[acyl-carrier protein] <=> trans-Hex-2-enoyl-[acp] + H2O (R04954, EC 4.2.1.59). Catalysed by UDP-3-O-[3-hydroxymyristoyl] N-acetylglucosamine deacetylase / 3-hydroxyacyl-[acyl-carrier-protein] dehydratase: J421_3221.
Step 8: trans-Hex-2-enoyl-[acp] <=> Hexanoyl-[acp]. Hexanoyl-[acp] + NAD+ <=> trans-Hex-2-enoyl-[acp] + NADH + H+ (R04955, EC 1.3.1.9). Catalysed by enoyl-[acyl-carrier protein] reductase I: J421_1669. Alternatively: Hexanoyl-[acp] + NADP+ <=> trans-Hex-2-enoyl-[acp] + NADPH + H+ (R04956, EC 1.3.1.10). Catalysed by enoyl-[acyl-carrier protein] reductase I: J421_1669.
Step 9: Hexanoyl-[acp] + Malonyl-[acyl-carrier protein] <=> 3-Oxooctanoyl-[acp]. Hexanoyl-[acp] + Malonyl-[acyl-carrier protein] <=> 3-Oxooctanoyl-[acp] + CO2 + Acyl-carrier protein (R04957, EC 2.3.1.179, 2.3.1.41). Catalysed by 3-oxoacyl-[acyl-carrier-protein] synthase I: J421_5458; 3-oxoacyl-[acyl-carrier-protein] synthase II: J421_3268, J421_4185.
Step 10: 3-Oxooctanoyl-[acp] <=> (3R)-3-Hydroxyoctanoyl-[acyl-carrier protein]. (3R)-3-Hydroxyoctanoyl-[acyl-carrier protein] + NADP+ <=> 3-Oxooctanoyl-[acp] + NADPH + H+ (R04536, EC 1.1.1.100). Catalysed by 3-oxoacyl-[acyl-carrier protein] reductase: J421_1194, J421_3270, J421_3518, J421_6340.
Step 11: (3R)-3-Hydroxyoctanoyl-[acyl-carrier protein] <=> trans-Oct-2-enoyl-[acp]. (3R)-3-Hydroxyoctanoyl-[acyl-carrier protein] <=> trans-Oct-2-enoyl-[acp] + H2O (R04537, EC 4.2.1.59). Catalysed by UDP-3-O-[3-hydroxymyristoyl] N-acetylglucosamine deacetylase / 3-hydroxyacyl-[acyl-carrier-protein] dehydratase: J421_3221.
Step 12: trans-Oct-2-enoyl-[acp] <=> Octanoyl-[acp]. Octanoyl-[acp] + NAD+ <=> trans-Oct-2-enoyl-[acp] + NADH + H+ (R04958, EC 1.3.1.9). Catalysed by enoyl-[acyl-carrier protein] reductase I: J421_1669. Alternatively: Octanoyl-[acp] + NADP+ <=> trans-Oct-2-enoyl-[acp] + NADPH + H+ (R04959, EC 1.3.1.10). Catalysed by enoyl-[acyl-carrier protein] reductase I: J421_1669.
Step 13: Octanoyl-[acp] + Malonyl-[acyl-carrier protein] <=> 3-Oxodecanoyl-[acp]. Octanoyl-[acp] + Malonyl-[acyl-carrier protein] <=> 3-Oxodecanoyl-[acp] + CO2 + Acyl-carrier protein (R04960, EC 2.3.1.179, 2.3.1.41). Catalysed by 3-oxoacyl-[acyl-carrier-protein] synthase I: J421_5458; 3-oxoacyl-[acyl-carrier-protein] synthase II: J421_3268, J421_4185.
Step 14: 3-Oxodecanoyl-[acp] <=> (3R)-3-Hydroxydecanoyl-[acyl-carrier protein]. (3R)-3-Hydroxydecanoyl-[acyl-carrier protein] + NADP+ <=> 3-Oxodecanoyl-[acp] + NADPH (R04534, EC 1.1.1.100). Catalysed by 3-oxoacyl-[acyl-carrier protein] reductase: J421_1194, J421_3270, J421_3518, J421_6340.
Step 15: (3R)-3-Hydroxydecanoyl-[acyl-carrier protein] <=> trans-Dec-2-enoyl-[acp]. (3R)-3-Hydroxydecanoyl-[acyl-carrier protein] <=> trans-Dec-2-enoyl-[acp] + H2O (R04535, EC 4.2.1.59). Catalysed by UDP-3-O-[3-hydroxymyristoyl] N-acetylglucosamine deacetylase / 3-hydroxyacyl-[acyl-carrier-protein] dehydratase: J421_3221.
Step 16: trans-Dec-2-enoyl-[acp] <=> Decanoyl-[acp]. Decanoyl-[acp] + NAD+ <=> trans-Dec-2-enoyl-[acp] + NADH + H+ (R04961, EC 1.3.1.9). Catalysed by enoyl-[acyl-carrier protein] reductase I: J421_1669. Alternatively: Decanoyl-[acp] + NADP+ <=> trans-Dec-2-enoyl-[acp] + NADPH + H+ (R04962, EC 1.3.1.10). Catalysed by enoyl-[acyl-carrier protein] reductase I: J421_1669.
Step 17: Decanoyl-[acp] + Malonyl-[acyl-carrier protein] <=> 3-Oxododecanoyl-[acp]. Decanoyl-[acp] + Malonyl-[acyl-carrier protein] <=> 3-Oxododecanoyl-[acp] + CO2 + Acyl-carrier protein (R04963, EC 2.3.1.179, 2.3.1.41). Catalysed by 3-oxoacyl-[acyl-carrier-protein] synthase I: J421_5458; 3-oxoacyl-[acyl-carrier-protein] synthase II: J421_3268, J421_4185.
Step 18: 3-Oxododecanoyl-[acp] <=> (3R)-3-Hydroxydodecanoyl-[acyl-carrier protein]. (3R)-3-Hydroxydodecanoyl-[acyl-carrier protein] + NADP+ <=> 3-Oxododecanoyl-[acp] + NADPH + H+ (R04964, EC 1.1.1.100). Catalysed by 3-oxoacyl-[acyl-carrier protein] reductase: J421_1194, J421_3270, J421_3518, J421_6340.
Step 19: (3R)-3-Hydroxydodecanoyl-[acyl-carrier protein] <=> trans-Dodec-2-enoyl-[acp]. (3R)-3-Hydroxydodecanoyl-[acyl-carrier protein] <=> trans-Dodec-2-enoyl-[acp] + H2O (R04965, EC 4.2.1.59). Catalysed by UDP-3-O-[3-hydroxymyristoyl] N-acetylglucosamine deacetylase / 3-hydroxyacyl-[acyl-carrier-protein] dehydratase: J421_3221.
Step 20: trans-Dodec-2-enoyl-[acp] <=> Dodecanoyl-[acyl-carrier protein]. Dodecanoyl-[acyl-carrier protein] + NAD+ <=> trans-Dodec-2-enoyl-[acp] + NADH + H+ (R04724, EC 1.3.1.9). Catalysed by enoyl-[acyl-carrier protein] reductase I: J421_1669. Alternatively: Dodecanoyl-[acyl-carrier protein] + NADP+ <=> trans-Dodec-2-enoyl-[acp] + NADPH + H+ (R04725, EC 1.3.1.10). Catalysed by enoyl-[acyl-carrier protein] reductase I: J421_1669.
Step 21: Dodecanoyl-[acyl-carrier protein] + Malonyl-[acyl-carrier protein] <=> 3-Oxotetradecanoyl-[acp]. Dodecanoyl-[acyl-carrier protein] + Malonyl-[acyl-carrier protein] <=> 3-Oxotetradecanoyl-[acp] + CO2 + Acyl-carrier protein (R04726, EC 2.3.1.179, 2.3.1.41). Catalysed by 3-oxoacyl-[acyl-carrier-protein] synthase I: J421_5458; 3-oxoacyl-[acyl-carrier-protein] synthase II: J421_3268, J421_4185.
Step 22: 3-Oxotetradecanoyl-[acp] <=> (3R)-3-Hydroxytetradecanoyl-[acyl-carrier protein]. (3R)-3-Hydroxytetradecanoyl-[acyl-carrier protein] + NADP+ <=> 3-Oxotetradecanoyl-[acp] + NADPH + H+ (R04566, EC 1.1.1.100). Catalysed by 3-oxoacyl-[acyl-carrier protein] reductase: J421_1194, J421_3270, J421_3518, J421_6340.
Step 23: (3R)-3-Hydroxytetradecanoyl-[acyl-carrier protein] <=> trans-Tetradec-2-enoyl-[acp]. (3R)-3-Hydroxytetradecanoyl-[acyl-carrier protein] <=> trans-Tetradec-2-enoyl-[acp] + H2O (R04568, EC 4.2.1.59). Catalysed by UDP-3-O-[3-hydroxymyristoyl] N-acetylglucosamine deacetylase / 3-hydroxyacyl-[acyl-carrier-protein] dehydratase: J421_3221.
Step 24: trans-Tetradec-2-enoyl-[acp] <=> Tetradecanoyl-[acp]. Tetradecanoyl-[acp] + NAD+ <=> trans-Tetradec-2-enoyl-[acp] + NADH + H+ (R04966, EC 1.3.1.9). Catalysed by enoyl-[acyl-carrier protein] reductase I: J421_1669. Alternatively: Tetradecanoyl-[acp] + NADP+ <=> trans-Tetradec-2-enoyl-[acp] + NADPH + H+ (R04967, EC 1.3.1.10). Catalysed by enoyl-[acyl-carrier protein] reductase I: J421_1669.
Step 25: Tetradecanoyl-[acp] + Malonyl-[acyl-carrier protein] <=> 3-Oxohexadecanoyl-[acp]. Tetradecanoyl-[acp] + Malonyl-[acyl-carrier protein] <=> 3-Oxohexadecanoyl-[acp] + CO2 + Acyl-carrier protein (R04968, EC 2.3.1.179, 2.3.1.41). Catalysed by 3-oxoacyl-[acyl-carrier-protein] synthase I: J421_5458; 3-oxoacyl-[acyl-carrier-protein] synthase II: J421_3268, J421_4185.
Step 26: 3-Oxohexadecanoyl-[acp] <=> (3R)-3-Hydroxypalmitoyl-[acyl-carrier protein]. (3R)-3-Hydroxypalmitoyl-[acyl-carrier protein] + NADP+ <=> 3-Oxohexadecanoyl-[acp] + NADPH + H+ (R04543, EC 1.1.1.100). Catalysed by 3-oxoacyl-[acyl-carrier protein] reductase: J421_1194, J421_3270, J421_3518, J421_6340.
Step 27: (3R)-3-Hydroxypalmitoyl-[acyl-carrier protein] <=> trans-Hexadec-2-enoyl-[acp]. (3R)-3-Hydroxypalmitoyl-[acyl-carrier protein] <=> trans-Hexadec-2-enoyl-[acp] + H2O (R04544, EC 4.2.1.59). Catalysed by UDP-3-O-[3-hydroxymyristoyl] N-acetylglucosamine deacetylase / 3-hydroxyacyl-[acyl-carrier-protein] dehydratase: J421_3221.
Step 28: trans-Hexadec-2-enoyl-[acp] <=> Hexadecanoyl-[acp]. Hexadecanoyl-[acp] + NAD+ <=> trans-Hexadec-2-enoyl-[acp] + NADH + H+ (R04969, EC 1.3.1.9). Catalysed by enoyl-[acyl-carrier protein] reductase I: J421_1669. Alternatively: Hexadecanoyl-[acp] + NADP+ <=> trans-Hexadec-2-enoyl-[acp] + NADPH + H+ (R04970, EC 1.3.1.10). Catalysed by enoyl-[acyl-carrier protein] reductase I: J421_1669.

## beta-Oxidation (module M00087, complete in this genome)
Step 1: Palmitoyl-CoA <=> trans-Hexadec-2-enoyl-CoA. Palmitoyl-CoA + FAD <=> trans-Hexadec-2-enoyl-CoA + FADH2 (R01279, EC 1.3.8.7). Catalysed by acyl-CoA dehydrogenase: J421_6131.
Step 2: trans-Hexadec-2-enoyl-CoA <=> (S)-3-Hydroxyhexadecanoyl-CoA. (S)-3-Hydroxyhexadecanoyl-CoA <=> trans-Hexadec-2-enoyl-CoA + H2O (R04738, EC 4.2.1.17). Catalysed by 3-hydroxyacyl-CoA dehydrogenase / enoyl-CoA hydratase / 3-hydroxybutyryl-CoA epimerase: J421_4542.
Step 3: (S)-3-Hydroxyhexadecanoyl-CoA <=> 3-Oxopalmitoyl-CoA. (S)-3-Hydroxyhexadecanoyl-CoA + NAD+ <=> 3-Oxopalmitoyl-CoA + NADH + H+ (R04737, EC 1.1.1.35). Catalysed by 3-hydroxyacyl-CoA dehydrogenase / enoyl-CoA hydratase / 3-hydroxybutyryl-CoA epimerase: J421_4542; 3-hydroxyacyl-CoA dehydrogenase: J421_4417.
Step 4: 3-Oxopalmitoyl-CoA <=> Tetradecanoyl-CoA + Acetyl-CoA. Tetradecanoyl-CoA + Acetyl-CoA <=> CoA + 3-Oxopalmitoyl-CoA (R03991, EC 2.3.1.16). Catalysed by acetyl-CoA acyltransferase: J421_4418, J421_4543.
Step 5: Tetradecanoyl-CoA <=> trans-Tetradec-2-enoyl-CoA. Tetradecanoyl-CoA + FAD <=> trans-Tetradec-2-enoyl-CoA + FADH2 (R03990, EC 1.3.8.7). Catalysed by acyl-CoA dehydrogenase: J421_6131.
Step 6: trans-Tetradec-2-enoyl-CoA <=> (S)-3-Hydroxytetradecanoyl-CoA. (S)-3-Hydroxytetradecanoyl-CoA <=> trans-Tetradec-2-enoyl-CoA + H2O (R04740, EC 4.2.1.17). Catalysed by 3-hydroxyacyl-CoA dehydrogenase / enoyl-CoA hydratase / 3-hydroxybutyryl-CoA epimerase: J421_4542.
Step 7: (S)-3-Hydroxytetradecanoyl-CoA <=> 3-Oxotetradecanoyl-CoA. (S)-3-Hydroxytetradecanoyl-CoA + NAD+ <=> 3-Oxotetradecanoyl-CoA + NADH (R04739, EC 1.1.1.35). Catalysed by 3-hydroxyacyl-CoA dehydrogenase / enoyl-CoA hydratase / 3-hydroxybutyryl-CoA epimerase: J421_4542; 3-hydroxyacyl-CoA dehydrogenase: J421_4417.
Step 8: 3-Oxotetradecanoyl-CoA <=> Lauroyl-CoA + Acetyl-CoA. Lauroyl-CoA + Acetyl-CoA <=> CoA + 3-Oxotetradecanoyl-CoA (R03858, EC 2.3.1.16). Catalysed by acetyl-CoA acyltransferase: J421_4418, J421_4543.
Step 9: Lauroyl-CoA <=> 2-trans-Dodecenoyl-CoA. Lauroyl-CoA + FAD <=> 2-trans-Dodecenoyl-CoA + FADH2 (R03857, EC 1.3.8.7). Catalysed by acyl-CoA dehydrogenase: J421_6131.
Step 10: 2-trans-Dodecenoyl-CoA <=> (S)-3-Hydroxydodecanoyl-CoA. (S)-3-Hydroxydodecanoyl-CoA <=> 2-trans-Dodecenoyl-CoA + H2O (R04170, EC 4.2.1.17). Catalysed by 3-hydroxyacyl-CoA dehydrogenase / enoyl-CoA hydratase / 3-hydroxybutyryl-CoA epimerase: J421_4542.
Step 11: (S)-3-Hydroxydodecanoyl-CoA <=> 3-Oxododecanoyl-CoA. (S)-3-Hydroxydodecanoyl-CoA + NAD+ <=> 3-Oxododecanoyl-CoA + NADH + H+ (R04741, EC 1.1.1.35). Catalysed by 3-hydroxyacyl-CoA dehydrogenase / enoyl-CoA hydratase / 3-hydroxybutyryl-CoA epimerase: J421_4542; 3-hydroxyacyl-CoA dehydrogenase: J421_4417.
Step 12: 3-Oxododecanoyl-CoA <=> Decanoyl-CoA + Acetyl-CoA. Decanoyl-CoA + Acetyl-CoA <=> CoA + 3-Oxododecanoyl-CoA (R04742, EC 2.3.1.16). Catalysed by acetyl-CoA acyltransferase: J421_4418, J421_4543.
Step 13: Decanoyl-CoA <=> trans-Dec-2-enoyl-CoA. Decanoyl-CoA + FAD <=> trans-Dec-2-enoyl-CoA + FADH2 (R04754, EC 1.3.8.7). Catalysed by acyl-CoA dehydrogenase: J421_6131.
Step 14: trans-Dec-2-enoyl-CoA <=> (S)-Hydroxydecanoyl-CoA. (S)-Hydroxydecanoyl-CoA <=> trans-Dec-2-enoyl-CoA + H2O (R04744, EC 4.2.1.17). Catalysed by 3-hydroxyacyl-CoA dehydrogenase / enoyl-CoA hydratase / 3-hydroxybutyryl-CoA epimerase: J421_4542.
Step 15: (S)-Hydroxydecanoyl-CoA <=> 3-Oxodecanoyl-CoA. (S)-Hydroxydecanoyl-CoA + NAD+ <=> 3-Oxodecanoyl-CoA + NADH + H+ (R04743, EC 1.1.1.35). Catalysed by 3-hydroxyacyl-CoA dehydrogenase: J421_4417.
Step 16: 3-Oxodecanoyl-CoA <=> Octanoyl-CoA + Acetyl-CoA. Octanoyl-CoA + Acetyl-CoA <=> CoA + 3-Oxodecanoyl-CoA (R03778, EC 2.3.1.16). Catalysed by acetyl-CoA acyltransferase: J421_4418, J421_4543.
Step 17: Octanoyl-CoA <=> trans-Oct-2-enoyl-CoA. Octanoyl-CoA + FAD <=> trans-Oct-2-enoyl-CoA + FADH2 (R03777, EC 1.3.8.7). Catalysed by acyl-CoA dehydrogenase: J421_6131.
Step 18: trans-Oct-2-enoyl-CoA <=> (S)-3-Hydroxyoctanoyl-CoA. (S)-3-Hydroxyoctanoyl-CoA <=> trans-Oct-2-enoyl-CoA + H2O (R04746, EC 4.2.1.17). Catalysed by 3-hydroxyacyl-CoA dehydrogenase / enoyl-CoA hydratase / 3-hydroxybutyryl-CoA epimerase: J421_4542.
Step 19: (S)-3-Hydroxyoctanoyl-CoA <=> 3-Oxooctanoyl-CoA. (S)-3-Hydroxyoctanoyl-CoA + NAD+ <=> 3-Oxooctanoyl-CoA + NADH + H+ (R04745, EC 1.1.1.35). Catalysed by 3-hydroxyacyl-CoA dehydrogenase / enoyl-CoA hydratase / 3-hydroxybutyryl-CoA epimerase: J421_4542; 3-hydroxyacyl-CoA dehydrogenase: J421_4417.
Step 20: 3-Oxooctanoyl-CoA <=> Hexanoyl-CoA + Acetyl-CoA. Hexanoyl-CoA + Acetyl-CoA <=> CoA + 3-Oxooctanoyl-CoA (R04747, EC 2.3.1.16). Catalysed by acetyl-CoA acyltransferase: J421_4418, J421_4543.
Step 21: Hexanoyl-CoA <=> trans-Hex-2-enoyl-CoA. Hexanoyl-CoA + FAD <=> trans-Hex-2-enoyl-CoA + FADH2 (R04751, EC 1.3.8.7). Catalysed by acyl-CoA dehydrogenase: J421_6131.
Step 22: trans-Hex-2-enoyl-CoA <=> (S)-Hydroxyhexanoyl-CoA. (S)-Hydroxyhexanoyl-CoA <=> trans-Hex-2-enoyl-CoA + H2O (R04749, EC 4.2.1.17). Catalysed by 3-hydroxyacyl-CoA dehydrogenase / enoyl-CoA hydratase / 3-hydroxybutyryl-CoA epimerase: J421_4542.
Step 23: (S)-Hydroxyhexanoyl-CoA <=> 3-Oxohexanoyl-CoA. (S)-Hydroxyhexanoyl-CoA + NAD+ <=> 3-Oxohexanoyl-CoA + NADH + H+ (R04748, EC 1.1.1.35). Catalysed by 3-hydroxyacyl-CoA dehydrogenase / enoyl-CoA hydratase / 3-hydroxybutyryl-CoA epimerase: J421_4542; 3-hydroxyacyl-CoA dehydrogenase: J421_4417.
Step 24: 3-Oxohexanoyl-CoA <=> Butanoyl-CoA + Acetyl-CoA. Acetyl-CoA + Butanoyl-CoA <=> CoA + 3-Oxohexanoyl-CoA (R01177, EC 2.3.1.16, 2.3.1.9). Catalysed by acetyl-CoA C-acetyltransferase: J421_3000; acetyl-CoA acyltransferase: J421_4418, J421_4543.
Step 25: Butanoyl-CoA <=> Crotonoyl-CoA. Butanoyl-CoA + FAD <=> FADH2 + Crotonoyl-CoA (R01175, EC 1.3.8.7). Catalysed by acyl-CoA dehydrogenase: J421_6131.
Step 26: Crotonoyl-CoA <=> (S)-3-Hydroxybutanoyl-CoA. (S)-3-Hydroxybutanoyl-CoA <=> Crotonoyl-CoA + H2O (R03026, EC 4.2.1.150, 4.2.1.17). Catalysed by short-chain-enoyl-CoA hydratase: J421_2732; 3-hydroxyacyl-CoA dehydrogenase / enoyl-CoA hydratase / 3-hydroxybutyryl-CoA epimerase: J421_4542.
Step 27: (S)-3-Hydroxybutanoyl-CoA <=> Acetoacetyl-CoA. (S)-3-Hydroxybutanoyl-CoA + NAD+ <=> Acetoacetyl-CoA + NADH + H+ (R01975, EC 1.1.1.35). Catalysed by 3-hydroxyacyl-CoA dehydrogenase / enoyl-CoA hydratase / 3-hydroxybutyryl-CoA epimerase: J421_4542; 3-hydroxyacyl-CoA dehydrogenase: J421_4417.
Step 28: Acetoacetyl-CoA <=> Acetyl-CoA. 2 Acetyl-CoA <=> CoA + Acetoacetyl-CoA (R00238, EC 2.3.1.16, 2.3.1.9). Catalysed by acetyl-CoA C-acetyltransferase: J421_3000; acetyl-CoA acyltransferase: J421_4418, J421_4543.

## Pentose phosphate pathway (Pentose phosphate cycle) (module M00004, complete in this genome)
Step 1: beta-D-Glucose 6-phosphate <=> D-Glucono-1,5-lactone 6-phosphate. beta-D-Glucose 6-phosphate + NADP+ <=> D-Glucono-1,5-lactone 6-phosphate + NADPH + H+ (R02736, EC 1.1.1.363, 1.1.1.49). Catalysed by glucose-6-phosphate 1-dehydrogenase: J421_0758. Alternatively: beta-D-Glucose 6-phosphate + NAD+ <=> D-Glucono-1,5-lactone 6-phosphate + NADH + H+ (R10907, EC 1.1.1.363). Catalysed by glucose-6-phosphate 1-dehydrogenase: J421_0758.
Step 2: D-Glucono-1,5-lactone 6-phosphate <=> 6-Phospho-D-gluconate. D-Glucono-1,5-lactone 6-phosphate + H2O <=> 6-Phospho-D-gluconate (R02035, EC 3.1.1.31). Catalysed by 6-phosphogluconolactonase: J421_0759; 6-phosphogluconolactonase: J421_4302.
Step 3: 6-Phospho-D-gluconate <=> D-Ribulose 5-phosphate. 6-Phospho-D-gluconate + NADP+ <=> D-Ribulose 5-phosphate + CO2 + NADPH + H+ (R01528, EC 1.1.1.44). Catalysed by 6-phosphogluconate dehydrogenase: J421_0757. Alternatively: 6-Phospho-D-gluconate + NAD+ <=> D-Ribulose 5-phosphate + CO2 + NADH + H+ (R10221, EC 1.1.1.343). Catalysed by 6-phosphogluconate dehydrogenase: J421_0757.
Step 4: D-Ribulose 5-phosphate <=> D-Xylulose 5-phosphate (R01529, EC 5.1.3.1). Catalysed by ribulose-phosphate 3-epimerase: J421_2563.
Step 5: From the product of step 3: D-Ribulose 5-phosphate <=> D-Ribose 5-phosphate. D-Ribose 5-phosphate <=> D-Ribulose 5-phosphate (R01056, EC 5.3.1.6). Catalysed by ribose 5-phosphate isomerase A: J421_1404.
Step 6: D-Ribose 5-phosphate + D-Xylulose 5-phosphate <=> Sedoheptulose 7-phosphate + D-Glyceraldehyde 3-phosphate. Sedoheptulose 7-phosphate + D-Glyceraldehyde 3-phosphate <=> D-Ribose 5-phosphate + D-Xylulose 5-phosphate (R01641, EC 2.2.1.1). Catalysed by transketolase: J421_1532.
Step 7: Sedoheptulose 7-phosphate + D-Glyceraldehyde 3-phosphate <=> D-Erythrose 4-phosphate + D-Fructose 6-phosphate (R08575, EC 2.2.1.2). Catalysed by transaldolase: J421_2867, J421_3370, J421_5675.
Step 8: D-Erythrose 4-phosphate + D-Xylulose 5-phosphate <=> D-Fructose 6-phosphate + D-Glyceraldehyde 3-phosphate. D-Fructose 6-phosphate + D-Glyceraldehyde 3-phosphate <=> D-Erythrose 4-phosphate + D-Xylulose 5-phosphate (R01067, EC 2.2.1.1). Catalysed by transketolase: J421_1532.
Step 9: D-Fructose 6-phosphate <=> alpha-D-Glucose 6-phosphate. alpha-D-Glucose 6-phosphate <=> D-Fructose 6-phosphate (R13199, EC 5.3.1.9). Catalysed by glucose-6-phosphate isomerase: J421_2873.
Step 10: alpha-D-Glucose 6-phosphate <=> beta-D-Glucose 6-phosphate (R02739, EC 5.1.3.15, 5.3.1.9). Catalysed by glucose-6-phosphate 1-epimerase: J421_1018; glucose-6-phosphate isomerase: J421_2873.

## Valine/isoleucine biosynthesis, pyruvate => valine / 2-oxobutanoate => isoleucine (module M00019, complete in this genome)
Step 1: Pyruvate <=> (S)-2-Acetolactate. (S)-2-Acetolactate + CO2 <=> 2 Pyruvate (R00226, EC 2.2.1.6). Catalysed by acetolactate synthase I/II/III large subunit: J421_4799; acetolactate synthase I/III small subunit: J421_4800.
Step 2: (S)-2-Acetolactate <=> 3-Hydroxy-3-methyl-2-oxobutanoic acid (R05071, EC 1.1.1.86). Catalysed by ketol-acid reductoisomerase: J421_4801.
Step 3: 3-Hydroxy-3-methyl-2-oxobutanoic acid => (R)-2,3-Dihydroxy-3-methylbutanoate. (R)-2,3-Dihydroxy-3-methylbutanoate + NADP+ <=> 3-Hydroxy-3-methyl-2-oxobutanoic acid + NADPH + H+ (R04440, EC 1.1.1.86). Catalysed by ketol-acid reductoisomerase: J421_4801.
Alternative to steps 2-3: (S)-2-Acetolactate => (R)-2,3-Dihydroxy-3-methylbutanoate. (R)-2,3-Dihydroxy-3-methylbutanoate + NADP+ <=> (S)-2-Acetolactate + NADPH + H+ (R04439, EC 1.1.1.86). Catalysed by ketol-acid reductoisomerase: J421_4801.
Step 4: (R)-2,3-Dihydroxy-3-methylbutanoate <=> 3-Methyl-2-oxobutanoic acid. (R)-2,3-Dihydroxy-3-methylbutanoate <=> 3-Methyl-2-oxobutanoic acid + H2O (R04441, EC 4.2.1.9). Catalysed by dihydroxy-acid dehydratase: J421_4798.
Step 5: 3-Methyl-2-oxobutanoic acid <=> L-Valine. L-Valine + 2-Oxoglutarate <=> 3-Methyl-2-oxobutanoic acid + L-Glutamate (R01214, EC 2.6.1.42). Catalysed by branched-chain amino acid aminotransferase: J421_1321, J421_4802.
Step 6: New starting compound: 2-Oxobutanoate <=> (S)-2-Aceto-2-hydroxybutanoate. Pyruvate + 2-Oxobutanoate <=> (S)-2-Aceto-2-hydroxybutanoate + CO2 (R08648, EC 2.2.1.6). Catalysed by acetolactate synthase I/II/III large subunit: J421_4799; acetolactate synthase I/III small subunit: J421_4800.
Step 7: (S)-2-Aceto-2-hydroxybutanoate <=> (R)-3-Hydroxy-3-methyl-2-oxopentanoate (R05069, EC 1.1.1.86). Catalysed by ketol-acid reductoisomerase: J421_4801.
Step 8: (R)-3-Hydroxy-3-methyl-2-oxopentanoate => (R)-2,3-Dihydroxy-3-methylpentanoate. (R)-2,3-Dihydroxy-3-methylpentanoate + NADP+ <=> (R)-3-Hydroxy-3-methyl-2-oxopentanoate + NADPH + H+ (R05068, EC 1.1.1.86). Catalysed by ketol-acid reductoisomerase: J421_4801.
Step 9: (R)-2,3-Dihydroxy-3-methylpentanoate <=> (S)-3-Methyl-2-oxopentanoic acid. (R)-2,3-Dihydroxy-3-methylpentanoate <=> (S)-3-Methyl-2-oxopentanoic acid + H2O (R05070, EC 4.2.1.9). Catalysed by dihydroxy-acid dehydratase: J421_4798.
Step 10: (S)-3-Methyl-2-oxopentanoic acid <=> L-Isoleucine. L-Isoleucine + 2-Oxoglutarate <=> (S)-3-Methyl-2-oxopentanoic acid + L-Glutamate (R02199, EC 2.6.1.42). Catalysed by branched-chain amino acid aminotransferase: J421_1321, J421_4802.

## De novo purine biosynthesis, PRPP + glutamine => IMP (module M00048, complete in this genome)
Step 1: 5-Phospho-alpha-D-ribose 1-diphosphate + L-Glutamine <=> 5-Phosphoribosylamine. 5-Phosphoribosylamine + Diphosphate + L-Glutamate <=> L-Glutamine + 5-Phospho-alpha-D-ribose 1-diphosphate + H2O (R01072, EC 2.4.2.14). Catalysed by amidophosphoribosyltransferase: J421_3381.
Step 2: 5-Phosphoribosylamine <=> 5'-Phosphoribosylglycinamide. ATP + 5-Phosphoribosylamine + Glycine <=> ADP + Orthophosphate + 5'-Phosphoribosylglycinamide (R04144, EC 6.3.4.13). Catalysed by phosphoribosylamine---glycine ligase: J421_3898.
Step 3: 5'-Phosphoribosylglycinamide <=> 5'-Phosphoribosyl-N-formylglycinamide. 10-Formyltetrahydrofolate + 5'-Phosphoribosylglycinamide <=> Tetrahydrofolate + 5'-Phosphoribosyl-N-formylglycinamide (R04325, EC 2.1.2.2). Catalysed by phosphoribosylglycinamide formyltransferase 1: J421_2990.
Step 4: 5'-Phosphoribosyl-N-formylglycinamide <=> 2-(Formamido)-N1-(5'-phosphoribosyl)acetamidine. ATP + 5'-Phosphoribosyl-N-formylglycinamide + L-Glutamine + H2O <=> ADP + Orthophosphate + 2-(Formamido)-N1-(5'-phosphoribosyl)acetamidine + L-Glutamate (R04463, EC 6.3.5.3). Catalysed by phosphoribosylformylglycinamidine synthase subunit PurS: J421_3377; phosphoribosylformylglycinamidine synthase subunit PurQ / glutaminase: J421_3378; phosphoribosylformylglycinamidine synthase subunit PurL: J421_3380.
Step 5: 2-(Formamido)-N1-(5'-phosphoribosyl)acetamidine <=> Aminoimidazole ribotide. ATP + 2-(Formamido)-N1-(5'-phosphoribosyl)acetamidine <=> ADP + Orthophosphate + Aminoimidazole ribotide (R04208, EC 6.3.3.1). Catalysed by phosphoribosylformylglycinamidine cyclo-ligase: J421_3112.
Step 6: Aminoimidazole ribotide <=> 5-Carboxyamino-1-(5-phospho-D-ribosyl)imidazole. ATP + Aminoimidazole ribotide + HCO3- <=> ADP + Orthophosphate + 5-Carboxyamino-1-(5-phospho-D-ribosyl)imidazole (R07404, EC 6.3.4.18). Catalysed by 5-(carboxyamino)imidazole ribonucleotide synthase: J421_3785.
Step 7: 5-Carboxyamino-1-(5-phospho-D-ribosyl)imidazole <=> 1-(5-Phospho-D-ribosyl)-5-amino-4-imidazolecarboxylate (R07405, EC 5.4.99.18). Catalysed by 5-(carboxyamino)imidazole ribonucleotide mutase: J421_3784.
Step 8: 1-(5-Phospho-D-ribosyl)-5-amino-4-imidazolecarboxylate <=> 1-(5'-Phosphoribosyl)-5-amino-4-(N-succinocarboxamide)-imidazole. ATP + 1-(5-Phospho-D-ribosyl)-5-amino-4-imidazolecarboxylate + L-Aspartate <=> ADP + Orthophosphate + 1-(5'-Phosphoribosyl)-5-amino-4-(N-succinocarboxamide)-imidazole (R04591, EC 6.3.2.6). Catalysed by phosphoribosylaminoimidazole-succinocarboxamide synthase: J421_3374.
Step 9: 1-(5'-Phosphoribosyl)-5-amino-4-(N-succinocarboxamide)-imidazole <=> 1-(5'-Phosphoribosyl)-5-amino-4-imidazolecarboxamide. 1-(5'-Phosphoribosyl)-5-amino-4-(N-succinocarboxamide)-imidazole <=> Fumarate + 1-(5'-Phosphoribosyl)-5-amino-4-imidazolecarboxamide (R04559, EC 4.3.2.2). Catalysed by adenylosuccinate lyase: J421_3373.
Step 10: 1-(5'-Phosphoribosyl)-5-amino-4-imidazolecarboxamide <=> 1-(5'-Phosphoribosyl)-5-formamido-4-imidazolecarboxamide. 10-Formyltetrahydrofolate + 1-(5'-Phosphoribosyl)-5-amino-4-imidazolecarboxamide <=> Tetrahydrofolate + 1-(5'-Phosphoribosyl)-5-formamido-4-imidazolecarboxamide (R04560, EC 2.1.2.3). Catalysed by phosphoribosylaminoimidazolecarboxamide formyltransferase / IMP cyclohydrolase: J421_2989.
Step 11: 1-(5'-Phosphoribosyl)-5-formamido-4-imidazolecarboxamide <=> IMP. IMP + H2O <=> 1-(5'-Phosphoribosyl)-5-formamido-4-imidazolecarboxamide (R01127, EC 3.5.4.10). Catalysed by phosphoribosylaminoimidazolecarboxamide formyltransferase / IMP cyclohydrolase: J421_2989.

## Glycolysis (Embden-Meyerhof pathway), glucose => pyruvate (module M00001, complete in this genome)
Step 1: alpha-D-Glucose <=> alpha-D-Glucose 6-phosphate. ATP + alpha-D-Glucose <=> ADP + alpha-D-Glucose 6-phosphate (R01786, EC 2.7.1.2). Catalysed by glucokinase: J421_3753. Alternatively: Polyphosphate + alpha-D-Glucose <=> Polyphosphate + alpha-D-Glucose 6-phosphate (R02189, EC 2.7.1.63). Catalysed by polyphosphate glucokinase: J421_4289.
Step 2: alpha-D-Glucose 6-phosphate <=> D-Fructose 6-phosphate. Reaction R13199 (J421_2873), as in step 9 of module M00004.
Step 3: D-Fructose 6-phosphate <=> D-Fructose 1,6-bisphosphate. ATP + D-Fructose 6-phosphate <=> ADP + D-Fructose 1,6-bisphosphate (R00756, EC 2.7.1.11). Catalysed by ATP-dependent phosphofructokinase / diphosphate-dependent phosphofructokinase: J421_4435.
Step 4: D-Fructose 1,6-bisphosphate <=> Glycerone phosphate + D-Glyceraldehyde 3-phosphate (R01068, EC 4.1.2.13). Catalysed by fructose-bisphosphate aldolase, class II: J421_2874.
Step 5: Glycerone phosphate <=> D-Glyceraldehyde 3-phosphate. D-Glyceraldehyde 3-phosphate <=> Glycerone phosphate (R01015, EC 5.3.1.1). Catalysed by triosephosphate isomerase (TIM): J421_3308.
Step 6: D-Glyceraldehyde 3-phosphate <=> 3-Phospho-D-glyceroyl phosphate. D-Glyceraldehyde 3-phosphate + Orthophosphate + NAD+ <=> 3-Phospho-D-glyceroyl phosphate + NADH + H+ (R01061, EC 1.2.1.12). Catalysed by glyceraldehyde 3-phosphate dehydrogenase (phosphorylating): J421_3310.
Step 7: 3-Phospho-D-glyceroyl phosphate <=> 3-Phospho-D-glycerate. ATP + 3-Phospho-D-glycerate <=> ADP + 3-Phospho-D-glyceroyl phosphate (R01512, EC 2.7.2.3). Catalysed by phosphoglycerate kinase: J421_3309.
Step 8: 3-Phospho-D-glycerate <=> 2-Phospho-D-glycerate. 2-Phospho-D-glycerate <=> 3-Phospho-D-glycerate (R01518, EC 5.4.2.11, 5.4.2.12). Catalysed by 2,3-bisphosphoglycerate-dependent phosphoglycerate mutase: J421_5294; 2,3-bisphosphoglycerate-independent phosphoglycerate mutase: J421_3922.
Step 9: 2-Phospho-D-glycerate <=> Phosphoenolpyruvate. 2-Phospho-D-glycerate <=> Phosphoenolpyruvate + H2O (R00658, EC 4.2.1.11). Catalysed by enolase 1/2/3: J421_3011.
Step 10: Phosphoenolpyruvate <=> Pyruvate. ATP + Pyruvate <=> ADP + Phosphoenolpyruvate (R00200, EC 2.7.1.40). Catalysed by pyruvate kinase: J421_2871.

## Methionine biosynthesis, aspartate => homoserine => methionine (module M00017, complete in this genome)
Step 1: L-Aspartate <=> 4-Phospho-L-aspartate. ATP + L-Aspartate <=> ADP + 4-Phospho-L-aspartate (R00480, EC 2.7.2.4). Catalysed by aspartate kinase: J421_3426; bifunctional aspartokinase / homoserine dehydrogenase 1: J421_1592, J421_4949.
Step 2: 4-Phospho-L-aspartate <=> L-Aspartate 4-semialdehyde. L-Aspartate 4-semialdehyde + Orthophosphate + NADP+ <=> 4-Phospho-L-aspartate + NADPH + H+ (R02291, EC 1.2.1.11). Catalysed by aspartate-semialdehyde dehydrogenase: J421_3427.
Step 3: L-Aspartate 4-semialdehyde <=> L-Homoserine. L-Homoserine + NAD+ <=> L-Aspartate 4-semialdehyde + NADH + H+ (R01773, EC 1.1.1.3). Catalysed by homoserine dehydrogenase: J421_1248; bifunctional aspartokinase / homoserine dehydrogenase 1: J421_1592, J421_4949. Alternatively: L-Homoserine + NADP+ <=> L-Aspartate 4-semialdehyde + NADPH + H+ (R01775, EC 1.1.1.3). Catalysed by homoserine dehydrogenase: J421_1248; bifunctional aspartokinase / homoserine dehydrogenase 1: J421_1592, J421_4949.
Step 4: L-Homoserine <=> O-Succinyl-L-homoserine. Succinyl-CoA + L-Homoserine <=> CoA + O-Succinyl-L-homoserine (R01777, EC 2.3.1.46). Catalysed by homoserine O-acetyltransferase/O-succinyltransferase: J421_2025, J421_4947, J421_5779.
Step 5: O-Succinyl-L-homoserine <=> L-Cystathionine. O-Succinyl-L-homoserine + L-Cysteine <=> L-Cystathionine + Succinate (R03260, EC 2.5.1.48). Catalysed by cystathionine gamma-synthase: J421_0432, J421_4948.
Step 6: From the product of step 3: L-Homoserine <=> O-Phospho-L-homoserine. ATP + L-Homoserine <=> ADP + O-Phospho-L-homoserine (R01771, EC 2.7.1.39). Catalysed by homoserine kinase: J421_1590.
Step 7: O-Phospho-L-homoserine <=> L-Cystathionine. Reaction R13363. No gene is listed for this step.
Step 8: L-Cystathionine <=> L-Homocysteine. L-Cystathionine + H2O <=> L-Homocysteine + Ammonia + Pyruvate (R01286, EC 4.4.1.13). Catalysed by cysteine-S-conjugate beta-lyase: J421_5973.
Step 9: L-Homocysteine <=> L-Methionine. 5-Methyltetrahydrofolate + L-Homocysteine <=> Tetrahydrofolate + L-Methionine (R00946, EC 2.1.1.13). Catalysed by 5-methyltetrahydrofolate--homocysteine methyltransferase: J421_2471, J421_5432; methionine synthase / methylenetetrahydrofolate reductase (NADH): J421_2469.

## Heme biosynthesis, bacteria, glutamyl-tRNA => coproporphyrin III => heme (module M00926, complete in this genome)
Step 1: L-Glutamyl-tRNA(Glu) <=> (S)-4-Amino-5-oxopentanoate. L-Glutamyl-tRNA(Glu) + NADPH + H+ <=> (S)-4-Amino-5-oxopentanoate + tRNA(Glu) + NADP+ (R04109, EC 1.2.1.70). Catalysed by glutamyl-tRNA reductase: J421_4279.
Step 2: (S)-4-Amino-5-oxopentanoate <=> 5-Aminolevulinate. 5-Aminolevulinate <=> (S)-4-Amino-5-oxopentanoate (R02272, EC 5.4.3.8). Catalysed by glutamate-1-semialdehyde 2,1-aminomutase: J421_3634, J421_4273.
Step 3: 5-Aminolevulinate <=> Porphobilinogen. 2 5-Aminolevulinate <=> Porphobilinogen + 2 H2O (R00036, EC 4.2.1.24). Catalysed by porphobilinogen synthase: J421_4274.
